One subsystem of universal_model (complicatedZ/CGP), a genome-scale metabolic model of an organism or community that the file does not name: 4 reactions and 4 genes.

reaction | equation | compartment | EC | gene rule | PMID
Adenine Phosphoribosyltransferase | Adenine + 5-Phospho-alpha-D-ribose 1-diphosphate -> AMP + Diphosphate | cytosol | 2.4.2.7, 2.4.2.8 | g.2555.peg.449 | -
Guanine Phosphoribosyltransferase | Guanine + 5-Phospho-alpha-D-ribose 1-diphosphate -> GMP + Diphosphate | cytosol | 2.4.2.22, 2.4.2.7, 2.4.2.8 | g.2555.peg.685 | -
Hypoxanthine Phosphoribosyltransferase (Hypoxanthine) | Hypoxanthine + 5-Phospho-alpha-D-ribose 1-diphosphate -> IMP + Diphosphate | cytosol | 2.4.2.8 | g.2555.peg.685 | -
uracil phosphoribosyltransferase | 5-Phospho-alpha-D-ribose 1-diphosphate + uracil -> Diphosphate + UMP | cytosol | 2.4.2.9 | (g.2555.peg.1773 or g.2555.peg.707) and g.2555.peg.707 | -

Subsystem: Nucleotide salvage pathway